One subsystem of Peptostreptococcaceae_MAG_01__testmultiplegenomes_RAST_fbamodel_SEED_model (TheMEMOLab/SalmonMicrobialGenomeAtlas_SMGA), a genome-scale metabolic model of an organism or community that the file does not name: 9 reactions and 6 genes.
The model file names no subsystems; reactions are grouped by the subsystem or pathway that their identifiers have in BiGG, VMH, KEGG or MetaCyc, so a group may be only a fragment of its pathway.

1. N-Ribosylnicotinamide:orthophosphate ribosyltransferase, EC 2.4.2.1
   Phosphate + N-Ribosylnicotinamide <=> H+ + Nicotinamide + Ribose 1-phosphate  (cytosol_0)
   Genes: Peptostreptococcaceae_MAG_01__testmultiplegenomes.RAST.CDS.1271

2. Nicotinate D-ribonucleoside:orthophosphate ribosyltransferase, EC 2.4.2.1
   Phosphate + Nicotinate D-ribonucleoside <=> H+ + Niacin + Ribose 1-phosphate  (cytosol_0)
   Genes: Peptostreptococcaceae_MAG_01__testmultiplegenomes.RAST.CDS.1271

3. nicotinic acid mononucleotide pyrophosphorylase, EC 2.4.2.11, 6.3.4.21
   H2O + ATP + PRPP + Niacin => ADP + Phosphate + PPi + H+ + Nicotinate ribonucleotide  (cytosol_0)
   Genes: Peptostreptococcaceae_MAG_01__testmultiplegenomes.RAST.CDS.2067

4. Nicotinate D-ribonucleotide phosphohydrolase, EC 3.1.3.5
   H2O + Nicotinate ribonucleotide => Phosphate + Nicotinate D-ribonucleoside  (cytosol_0)
   Genes: Peptostreptococcaceae_MAG_01__testmultiplegenomes.RAST.CDS.2126

5. Nicotinate D ribonucleotide diphosphate phosphoribosyltransferase, EC 2.4.2.11
   PPi + Nicotinate ribonucleotide <=> PRPP + Niacin  (cytosol_0)
   Genes: Peptostreptococcaceae_MAG_01__testmultiplegenomes.RAST.CDS.2067

6. Nicotinate nucleotide pyrophosphate phosphoribosyltransferase carboxylating, EC 2.4.2.19
   H+ + PRPP + Quinolinate => CO2 + PPi + Nicotinate ribonucleotide  (cytosol_0)
   Genes: Peptostreptococcaceae_MAG_01__testmultiplegenomes.RAST.CDS.921

7. L aspartate oxygen oxidoreductase, EC 1.4.3.16
   O2 + L-Aspartate => H2O2 + H+ + Iminoaspartate  (cytosol_0)
   Genes: Peptostreptococcaceae_MAG_01__testmultiplegenomes.RAST.CDS.920

8. deamido NAD plus ammonia ligase AMP forming, EC 6.3.1.5, 6.3.5.1
   ATP + NH3 + Deamido-NAD => NAD + PPi + AMP + 2 H+  (cytosol_0)
   Genes: Peptostreptococcaceae_MAG_01__testmultiplegenomes.RAST.CDS.1142

9. NADP plus 2 phosphohydrolase, EC 3.1.3.-, 3.1.3.2
   H2O + NADP => Phosphate + NAD  (cytosol_0)
   Genes: unknown gene

Genes: Peptostreptococcaceae_MAG_01__testmultiplegenomes.RAST.CDS.2126, Peptostreptococcaceae_MAG_01__testmultiplegenomes.RAST.CDS.921, Peptostreptococcaceae_MAG_01__testmultiplegenomes.RAST.CDS.1271, Peptostreptococcaceae_MAG_01__testmultiplegenomes.RAST.CDS.2067, Peptostreptococcaceae_MAG_01__testmultiplegenomes.RAST.CDS.920, Peptostreptococcaceae_MAG_01__testmultiplegenomes.RAST.CDS.1142

Subsystem: Nicotinate and nicotinamide metabolism